Glycerolipid metabolism in an organism or community that the file does not name
Subsystem of gapfilled_cpd00016_c0 (C-CoMP-STC/GEM-mit1002), a genome-scale metabolic model of an organism or community that the file does not name. It holds 5 reactions and 8 genes.
The model file names no subsystems; reactions are grouped by the subsystem or pathway that their identifiers have in BiGG, VMH, KEGG or MetaCyc, so a group may be only a fragment of its pathway.

1. ATP:glycerol 3-phosphotransferase (rxn00615_c0), EC 2.7.1.30
   ATP + Glycerol => ADP + H+ + Glycerol-3-phosphate  (cytosol)
   Genes: 191

2. Glycerol:NAD+ oxidoreductase (rxn00763_c0), EC 1.1.1.-, 1.1.1.1, 1.1.1.21
   NAD + Glycerol <=> NADH + H+ + D-Glyceraldehyde  (cytosol)
   Genes: 616 or 1394 or 3149 or 358 or 1446

3. D-Glyceraldehyde:NAD+ oxidoreductase (rxn01286_c0), EC 1.2.1.3
   H2O + NAD + D-Glyceraldehyde => NADH + 2 H+ + Glycerate  (cytosol)
   Genes: 517 or 3212

4. propane-1,3-diol:NAD+ 1-oxidoreductase (rxn02235_c0), EC 1.1.1.202
   NAD + 1,3-Propanediol <=> NADH + H+ + 3-Hydroxypropanal  (cytosol)

5. glycerol:NAD+ 2-oxidoreductase (rxn00762_c0), EC 1.1.1.6
   NAD + Glycerol <=> NADH + H+ + Glycerone  (cytosol)